KBase model GCF_000196395.1: Thiamine metabolism
Organism: Aeromonas salmonicida subsp. salmonicida A449
6 reactions and 4 genes.
The model file names no subsystems; reactions are grouped by the subsystem or pathway that their identifiers have in BiGG, VMH, KEGG or MetaCyc, so a group may be only a fragment of its pathway.

reaction | equation | compartment | EC | gene rule | PMID
rxn02484_c0: ATP:4-amino-5-hydroxymethyl-2-methylpyrimidine 5-phosphotransferase | ATP + Toxopyrimidine <=> ADP + H+ + 4-Amino-5-phosphomethyl-2-methylpyrimidine | cytosol | 2.7.1.49 | ASA_RS19360 | -
rxn03108_c0: ATP:4-amino-2-methyl-5-phosphomethylpyrimidine phosphotransferase | ATP + H+ + 4-Amino-5-phosphomethyl-2-methylpyrimidine <=> ADP + 4-Amino-2-methyl-5-diphosphomethylpyrimidine | cytosol | 2.7.4.7 | ASA_RS19360 | -
rxn02305_c0: 2-methyl-4-amino-5-hydroxymethylpyrimidine-diphosphate:4-methyl-5-(2-phosphoethyl)-thiazole 2-methyl-4-aminopyridine-5-methenyltransferase | 4-Methyl-5--2-phosphoethyl-thiazole + 4-Amino-2-methyl-5-diphosphomethylpyrimidine <=> PPi + Thiamine phosphate | cytosol | 2.5.1.3 | ASA_RS19360 | -
rxn00438_c0: ATP:thiamin-phosphate phosphotransferase | ATP + H+ + Thiamine phosphate <=> ADP + TPP | cytosol | 2.7.4.16 | ASA_RS05015 | -
rxn01538_c0: ATP:thiamine phosphotransferase | ATP + Thiamin <=> ADP + H+ + Thiamine phosphate | cytosol | 2.7.1.89 | ASA_RS08615 | -
rxn03909_c0: 1-Deoxy-D-xylulose-5-phosphate pyruvate-lyase (carboxylating) | Pyruvate + H+ + Glyceraldehyde3-phosphate => CO2 + 1-deoxy-D-xylulose5-phosphate | cytosol | 2.2.1.7 | ASA_RS05045 | -

Genes: ASA_RS19360, ASA_RS05045, ASA_RS05015, ASA_RS08615